Valine, leucine and isoleucine biosynthesis in Methylobacterium sp. (strain 4-46)
Subsystem of Path2Models BMID000000141807, a genome-scale metabolic model of Methylobacterium sp. (strain 4-46). It holds 24 reactions and 35 genes.
The model assigns no subsystems; reactions are grouped by the KEGG pathway of their KEGG reaction, so a group may be only a fragment of its pathway. Arrows are two-way because the pipeline did not curate directions.

- H2O + citraconate(2-) <=> D-erythro-3-methylmalate(2-) in the intracellular. R03898 (EC 4.2.1.35), encoded by M446_0040 or M446_0819 or M446_1938 or M446_1939.
- NADH(2-) + CO(2) + 2-oxobutanoate <=> D-erythro-3-methylmalate(2-) + NAD(+) in the intracellular. (2R,3S)-3-methylmalate:NAD+ oxidoreductase (EC 1.1.1.85, 1.1.1.n5), encoded by M446_6646.
- H(+) + NADH(2-) + (2S)-2-isopropyl-3-oxosuccinate(2-) <=> NAD(+) + (2R,3S)-3-isopropylmalate(2-) in the intracellular. 3-Isopropylmalate:NAD+ oxidoreductase (EC 1.1.1.85), encoded by M446_6646 or MetaCyc_GI2I_6727_MONOMER.
- (2R,3S)-3-isopropylmalate(2-) <=> 2-isopropylmaleate(2-) + H2O in the intracellular. 3-Isopropylmalate hydro-lyase (EC 4.2.1.33), encoded by M446_0040 or M446_0819 or M446_1938 or M446_1939 or MetaCyc_GI2I_40_MONOMER or MetaCyc_GI2I_825_MONOMER or MetaCyc_GI2I_1950_MONOMER or MetaCyc_GI2I_1951_MONOMER.
- (2S)-2-isopropylmalate(2-) <=> 2-isopropylmaleate(2-) + H2O in the intracellular. 2-Isopropylmalate hydro-lyase (EC 4.2.1.33), encoded by M446_0040 or M446_0819 or M446_1938 or M446_1939 or MetaCyc_GI2I_40_MONOMER or MetaCyc_GI2I_825_MONOMER or MetaCyc_GI2I_1950_MONOMER or MetaCyc_GI2I_1951_MONOMER.
- H(+) + NADH(2-) + NH4(+) + 4-methyl-2-oxopentanoate <=> L-leucine zwitterion + H2O + NAD(+) in the intracellular. L-leucine:NAD+ oxidoreductase (deaminating) (EC 1.4.1.9), encoded by M446_0051 or M446_5485 or M446_6017.
- 4-methyl-2-oxopentanoate + L-glutamate <=> L-leucine zwitterion + 2-oxoglutarate in the intracellular. L-Leucine:2-oxoglutarate aminotransferase (EC 2.6.1.42, 2.6.1.6, 2.6.1.67), encoded by M446_0051 or M446_5485 or M446_6017 or MetaCyc_GI2I_6085_MONOMER.
- 3-methyl-2-oxobutanoate + L-glutamate <=> L-valine zwitterion + 2-oxoglutarate in the intracellular. L-Valine:2-oxoglutarate aminotransferase (EC 2.6.1.42, 2.6.1.6), encoded by M446_0051 or M446_5485 or M446_6017 or MetaCyc_GI2I_6085_MONOMER.
- 2-oxoglutarate + L-isoleucine zwitterion <=> (S)-3-methyl-2-oxovalerate + L-glutamate in the intracellular. L-Isoleucine:2-oxoglutarate aminotransferase (EC 2.6.1.42, 2.6.1.67), encoded by M446_0051 or M446_5485 or M446_6017 or MetaCyc_GI2I_6085_MONOMER.
- H2O + (S)-3-methyl-2-oxovalerate <=> (2R,3R)-2,3-dihydroxy-3-methylpentanoate in the intracellular. (R)-2,3-Dihydroxy-3-methylpentanoate hydro-lyase (EC 4.2.1.9), encoded by M446_1318 or M446_4905 or M446_5056 or MetaCyc_GI2I_1327_MONOMER or MetaCyc_GI2I_4958_MONOMER or MetaCyc_GI2I_5111_MONOMER.
- H(+) + (R)-3-hydroxy-3-methyl-2-oxopentanoate + NADPH <=> (2R,3R)-2,3-dihydroxy-3-methylpentanoate + NADP(+) in the intracellular. (R)-2,3-Dihydroxy-3-methylpentanoate:NADP+ oxidoreductase (isomerizing) (EC 1.1.1.86), encoded by M446_3416.
- H(+) + 3-hydroxy-3-methyl-2-oxobutanoate + NADPH <=> NADP(+) + 2,3-dihydroxy-3-methylbutanoate in the intracellular. (R)-2,3-Dihydroxy-3-methylbutanoate:NADP+ oxidoreductase (isomerizing) (EC 1.1.1.86), encoded by M446_3416.
- 2,3-dihydroxy-3-methylbutanoate <=> H2O + 3-methyl-2-oxobutanoate in the intracellular. 2,3-Dihydroxy-3-methylbutanoate hydro-lyase (EC 4.2.1.9), encoded by M446_1318 or M446_4905 or M446_5056 or MetaCyc_GI2I_1327_MONOMER or MetaCyc_GI2I_4958_MONOMER or MetaCyc_GI2I_5111_MONOMER.
- H2O + acetyl-CoA(4-) + 3-methyl-2-oxobutanoate <=> H(+) + CoA + (2S)-2-isopropylmalate(2-) in the intracellular. acetyl-CoA:3-methyl-2-oxobutanoate C-acetyltransferase (thioester-hydrolysing, carboxymethyl-forming) (EC 2.3.3.13, 4.1.3.12), encoded by M446_1444 or MetaCyc_GI2I_1454_MONOMER.
- 3-methyl-2-oxobutanoate + L-alanine zwitterion <=> L-valine zwitterion + pyruvate in the intracellular. L-Valine:pyruvate aminotransferase (EC 2.6.1.66), encoded by M446_0051 or M446_5485 or M446_6017.
- H(+) + 2-oxobutanoate + pyruvate <=> (S)-2-hydroxy-2-ethyl-3-oxobutanoate + CO(2) in the intracellular. pyruvate:2-oxobutanoate acetaldehydetransferase (decarboxylating) (EC 2.2.1.6, 4.1.3.18), encoded by M446_0238 or M446_0239 or M446_0778 or M446_1643 or M446_2713 or M446_6522 or MetaCyc_GI2I_239_MONOMER or MetaCyc_GI2I_240_MONOMER.
- (S)-2-hydroxy-2-ethyl-3-oxobutanoate <=> (R)-3-hydroxy-3-methyl-2-oxopentanoate in the intracellular. (S)-2-Aceto-2-hydroxybutanoate:NADP+ oxidoreductase (isomerizing) (EC 1.1.1.86, 5.4.99.3), encoded by M446_3416.
- H(+) + 2 pyruvate <=> CO(2) + 2-acetyllactate in the intracellular. pyruvate:pyruvate acetaldehydetransferase (decarboxylating) (EC 2.2.1.6, 4.1.3.18), encoded by M446_0238 or M446_0239 or M446_0778 or M446_1643 or M446_2713 or M446_6522 or MetaCyc_GI2I_239_MONOMER or MetaCyc_GI2I_240_MONOMER.
- 3-hydroxy-3-methyl-2-oxobutanoate <=> 2-acetyllactate in the intracellular. 2-Acetolactate methylmutase (EC 1.1.1.86, 5.4.99.3), encoded by M446_3416.
- H(+) + (2S)-2-isopropyl-3-oxosuccinate(2-) <=> CO(2) + 4-methyl-2-oxopentanoate in the intracellular. R01652 (EC 1.1.1.85), encoded by M446_6646.
- H(+) + NADH(2-) + NH4(+) + 3-methyl-2-oxobutanoate <=> L-valine zwitterion + H2O + NAD(+) in the intracellular. L-Valine:NAD+ oxidoreductase(deaminating) (EC 1.4.1.23, 1.4.1.9), encoded by M446_0051 or M446_5485 or M446_6017.
- H2O + L-isoleucine zwitterion + NAD(+) <=> H(+) + NADH(2-) + NH4(+) + (S)-3-methyl-2-oxovalerate in the intracellular. L-Isoleucine:NAD+ oxidoreductase(deaminating) (EC 1.4.1.9), encoded by M446_0051 or M446_5485 or M446_6017.
- NH4(+) + 2-oxobutanoate <=> L-threonine zwitterion in the intracellular. L-threonine ammonia-lyase (2-oxobutanoate-forming) (EC 4.3.1.19), encoded by M446_3288 or M446_4607 or M446_6836 or MetaCyc_GI2I_6918_MONOMER.
- H2O + citraconate(2-) <=> D-citramalate(2-) in the intracellular. (R)-2-Methylmalate hydro-lyase (EC 4.2.1.35), encoded by M446_0040 or M446_0819 or M446_1938 or M446_1939.